Model Exported from COBRA Toolbox (emilpaulitz/PCM): MetaCyc:flavin biosynthesis I (bacteria and plants)
Organism: an organism or community that the file does not name
7 reactions and 4 genes.

1. riboflavin synthase; 2.5.1.9
   2 6,7-Dimethyl-8-(D-ribityl)lumazine + 249.053 prot_G00576 -> Riboflavin + 5-Amino-6-(1-D-ribitylamino)uracil  (chloroplast)
   Genes: ATBay_0_2G20640
   Rhea 20772, 20773; KEGG R00066; MetaNetX MNXR198700

2. 5-amino-6-(5-phospho-D-ribitylamino)uracil phosphohydrolase (reversible), EC 3.1.3.104
   Orthophosphate + 2 H+, proton + 5-Amino-6-(1-D-ribitylamino)uracil + 3.51756 prot_G01147 -> H2O, water + 5-Amino-6-(5'-phospho-D-ribitylamino)uracil  (chloroplast)
   Genes: ATBay_0_4G18640
   Rhea 25197, 25198; KEGG R07280; MetaNetX MNXR198898

3. GTP 7,8-8,9-dihydrolase (diphosphate-forming), EC 3.5.4.25
   4 H2O, water + Guanosine triphosphate + 0.0316596 prot_G01294 -> 2 Orthophosphate + Formate + H+, proton + 2,5-Diamino-6-(5-phospho-D-ribosylamino)pyrimidin-4(3H)-one  (chloroplast)
   Genes: ATBay_0_5G62820
   Rhea 23704, 23705; KEGG R00425; MetaNetX MNXR198475

4. GTP 7,8-8,9-dihydrolase (diphosphate-forming) (reversible), EC 3.5.4.25
   2 Orthophosphate + Formate + H+, proton + 2,5-Diamino-6-(5-phospho-D-ribosylamino)pyrimidin-4(3H)-one + 0.0316596 prot_G01294 -> 4 H2O, water + Guanosine triphosphate  (chloroplast)
   Genes: ATBay_0_5G62820
   Rhea 23704, 23705; KEGG R00425; MetaNetX MNXR198475

5. diaminohydroxyphosphoribosylaminopyrimidine deaminase; 3.5.4.26
   H2O, water + H+, proton + 2,5-Diamino-6-(5-phospho-D-ribosylamino)pyrimidin-4(3H)-one + 2.45614 prot_G01153 -> 5-Amino-6-(5'-phosphoribosylamino)uracil + Ammonia  (chloroplast)
   Genes: ATBay_0_4G27870
   Rhea 21868, 21869; KEGG R03459; MetaNetX MNXR198551

6. aminodioxyphosphoribosylaminopyrimidine reductase; 1.1.1.193
   NADPH + H+, proton + 5-Amino-6-(5'-phosphoribosylamino)uracil + 1.67493 prot_G01153 -> NADP+ + 5-Amino-6-(5'-phospho-D-ribitylamino)uracil  (chloroplast)
   Genes: ATBay_0_4G27870
   Rhea 17845, 17846; KEGG R03458; MetaNetX MNXR198874

7. 5-amino-6-(5-phospho-D-ribitylamino)uracil phosphohydrolase, EC 3.1.3.104
   H2O, water + 5-Amino-6-(5'-phospho-D-ribitylamino)uracil + 3.51756 prot_G01147 -> Orthophosphate + 2 H+, proton + 5-Amino-6-(1-D-ribitylamino)uracil  (chloroplast)
   Genes: ATBay_0_4G18640
   Rhea 25197, 25198; KEGG R07280; MetaNetX MNXR198898

Genes: ATBay_0_2G20640, ATBay_0_5G62820, ATBay_0_4G27870, ATBay_0_4G18640